MetaCyc:L-leucine degradation I in an organism or community that the file does not name
Subsystem of Model Exported from COBRA Toolbox (emilpaulitz/PCM), a genome-scale metabolic model of an organism or community that the file does not name. It holds 5 reactions and 1 gene.

1. (S)-3-hydroxy-3-methylglutaryl-CoA acetoacetate-lyase (acetyl-CoA-forming) (R01360)
   (S)-3-Hydroxy-3-methylglutaryl-CoA -> [FA0705] CoA 2:0 [Acetyl coenzyme A] + 4 H+, proton + Acetoacetate  (chloroplast)
   Note: Evidence and GPR from Uniprot or BRENDA

2. (S)-3-hydroxy-3-methylglutaryl-CoA hydro-lyase (trans-3-methylglutaconyl-CoA-forming) (R02085)
   (S)-3-Hydroxy-3-methylglutaryl-CoA -> H2O, water + 3-Methylglutaconyl-CoA  (chloroplast)
   Note: Evidence and GPR from Uniprot or BRENDA

3. L-Leucine:2-oxoglutarate aminotransferase (R01090), EC 2.6.1.42
   alpha-Ketoglutarate, 2-Oxoglutarate + L-Leucine -> Glutamate + 4-Methyl-2-oxopentanoate  (chloroplast)
   Genes: ATTul_0_3G44840

4. L-Leucine:2-oxoglutarate aminotransferase (reversible) (R01090_REV), EC 2.6.1.42
   Glutamate + 4-Methyl-2-oxopentanoate -> alpha-Ketoglutarate, 2-Oxoglutarate + L-Leucine  (chloroplast)
   Genes: ATTul_0_3G44840

5. 4-methyl-2-oxopentanoate:NAD+ oxidoreductase (CoA-mehtylpropanoylating) (R01651)
   4-Methyl-2-oxopentanoate + CoA + NAD+ -> NADH + 3-Methylbutanoyl-CoA + CO2, carbon dioxide  (chloroplast)
   Note: Evidence and GPR from Uniprot or BRENDA